Lactobacillus jensenii 208-1 (Tjmoutinho/Lactobacillus): Pentose phosphate pathway
Organism: Lactobacillus jensenii
12 reactions and 26 genes.
The model file names no subsystems; reactions are grouped by the subsystem or pathway that their identifiers have in BiGG, VMH, KEGG or MetaCyc, so a group may be only a fragment of its pathway.

1. ATP:D-ribose 5-phosphotransferase (rxn00772_c), EC 2.7.1.15
   ATP + D-Ribose <-> ADP + H+ + ribose-5-phosphate  (cytosol)
   Genes: 596326_._3_._peg_._1012 or 596326_._3_._peg_._159 or 596326_._3_._peg_._1740 or 596326_._3_._peg_._1891 or 596326_._3_._peg_._2962

2. ATP:D-ribose-5-phosphate diphosphotransferase (rxn00770_c), EC 2.7.6.1
   ATP + ribose-5-phosphate <-> AMP + H+ + PRPP  (cytosol)
   Genes: 596326_._3_._peg_._1095 or 596326_._3_._peg_._198 or 596326_._3_._peg_._225 or 596326_._3_._peg_._3087

3. Sedoheptulose-7-phosphate:D-glyceraldehyde-3-phosphate glycolaldehyde transferase (rxn01200_c), EC 2.2.1.1
   Glyceraldehyde3-phosphate + Sedoheptulose7-phosphate <-> ribose-5-phosphate + D-Xylulose5-phosphate  (cytosol)
   Genes: 596326_._3_._peg_._1245 or 596326_._3_._peg_._1246

4. D-Ribose 1,5-phosphomutase (rxn00778_c), EC 5.4.2.2, 5.4.2.7
   Ribose 1-phosphate <-> ribose-5-phosphate  (cytosol)
   Genes: 596326_._3_._peg_._1413 or 596326_._3_._peg_._2490

5. D-Ribulose-5-phosphate 3-epimerase (rxn01116_c), EC 5.1.3.1
   D-Ribulose5-phosphate <-> D-Xylulose5-phosphate  (cytosol)
   Genes: 596326_._3_._peg_._1579 or 596326_._3_._peg_._2146

6. D-Xylulose 5-phosphate D-glyceraldehyde-3-phosphate-lyase (adding phosphate; acetyl-phosphate-forming) (rxn01187_c), EC 4.1.2.22, 4.1.2.9
   Phosphate + D-Xylulose5-phosphate -> H2O + Glyceraldehyde3-phosphate + Acetylphosphate  (cytosol)
   Genes: 596326_._3_._peg_._1008 or 596326_._3_._peg_._155

7. sedoheptulose-7-phosphate:D-glyceraldehyde-3-phosphate glyceronetransferase (rxn01333_c), EC 2.2.1.2
   Glyceraldehyde3-phosphate + Sedoheptulose7-phosphate <-> D-fructose-6-phosphate + D-Erythrose4-phosphate  (cytosol)
   Genes: 596326_._3_._peg_._2616

8. ATP:2-dehydro-3-deoxy-D-gluconate 6-phosphotransferase (rxn01123_c), EC 2.7.1.178, 2.7.1.45
   ATP + 2-keto-3-deoxygluconate <-> ADP + H+ + 2-Keto-3-deoxy-6-phosphogluconate  (cytosol)
   Genes: 596326_._3_._peg_._1406 or 596326_._3_._peg_._2483

9. Deoxyribokinase (rxn01987_c), EC 2.7.1.15
   ADP + H+ + deoxyribose-5-phosphate <-> ATP + Thyminose  (cytosol)
   Genes: 596326_._3_._peg_._1012 or 596326_._3_._peg_._159 or 596326_._3_._peg_._1740 or 596326_._3_._peg_._1891 or 596326_._3_._peg_._2962

10. beta-D-Glucose-6-phosphate:NADP+ 1-oxoreductase (rxn01975_c), EC 1.1.1.49
   NADP + beta-D-Glucose 6-phosphate <-> NADPH + H+ + 6-phospho-D-glucono-1-5-lactone  (cytosol)
   Genes: 596326_._3_._peg_._1029 or 596326_._3_._peg_._1367

11. 6-Phospho-D-glucono-1,5-lactone lactonohydrolase (rxn01476_c), EC 3.1.1.31
   H2O + 6-phospho-D-glucono-1-5-lactone -> H+ + 6-Phospho-D-gluconate  (cytosol)
   Genes: 596326_._3_._peg_._107 or 596326_._3_._peg_._1810

12. 6-Phospho-D-gluconate:NADP+ 2-oxidoreductase (decarboxylating) (rxn01115_c), EC 1.1.1.351, 1.1.1.44
   NADP + 6-Phospho-D-gluconate -> NADPH + CO2 + D-Ribulose5-phosphate  (cytosol)
   Genes: 596326_._3_._peg_._587 or 596326_._3_._peg_._997

Genes: 596326_._3_._peg_._1012, 596326_._3_._peg_._159, 596326_._3_._peg_._1740, 596326_._3_._peg_._1891, 596326_._3_._peg_._2962, 596326_._3_._peg_._1406, 596326_._3_._peg_._2483, 596326_._3_._peg_._1579, 596326_._3_._peg_._2146, 596326_._3_._peg_._107, 596326_._3_._peg_._1810, 596326_._3_._peg_._2616, 596326_._3_._peg_._1095, 596326_._3_._peg_._198, 596326_._3_._peg_._225, 596326_._3_._peg_._3087, 596326_._3_._peg_._587, 596326_._3_._peg_._997, 596326_._3_._peg_._1008, 596326_._3_._peg_._155, 596326_._3_._peg_._1245, 596326_._3_._peg_._1246, 596326_._3_._peg_._1029, 596326_._3_._peg_._1367, 596326_._3_._peg_._1413, 596326_._3_._peg_._2490